A KEGG organism pathway
Organism: Chlamydia muridarum Nigg3 clone G28.38.1 (Prokaryotes > Bacteria > Chlamydiota > Chlamydia)
Genes are placed on KEGG's reference pathway by orthology. The organism may not use every step.

Reactions
  Cys-Gly => Glycine + L-Cysteine. Cys-Gly + H2O <=> L-Cysteine + Glycine (R00899, EC 3.4.11.1). Catalysed by leucyl aminopeptidase: NC81_01580.
  R-S-Cysteinylglycine => S-Substituted L-cysteine + Glycine. R-S-Cysteinylglycine + H2O <=> S-Substituted L-cysteine + Glycine (R04951, EC 3.4.11.1). Catalysed by leucyl aminopeptidase: NC81_01580.
  NADP+ => NADPH. 6-Phospho-D-gluconate + NADP+ <=> D-Ribulose 5-phosphate + CO2 + NADPH + H+ (R01528, EC 1.1.1.44). Catalysed by 6-phosphogluconate dehydrogenase: NC81_01675.
  NADP+ => NADPH. beta-D-Glucose 6-phosphate + NADP+ <=> D-Glucono-1,5-lactone 6-phosphate + NADPH + H+ (R02736, EC 1.1.1.363, 1.1.1.49). Catalysed by glucose-6-phosphate 1-dehydrogenase: NC81_02285.

This pathway is Glutathione metabolism - Chlamydia muridarum Nigg3 clone G28.38.1.
KEGG pathway cmg00480
Class: Metabolism > Metabolism of other amino acids
